Reactions with no subsystem in Escherichia albertii (part 3 of 4)
Subsystem of Escherichia_albertii_Metacyc (JunGeng/Microbiota-D3), a genome-scale metabolic model of Escherichia albertii. It holds 786 reactions and 878 genes.

355. nonspecific dipeptidase (3.4.13.18-RXN), EC 3.4.13.18
   DIPEPTIDES + H2O → 2 Amino-Acids-20  (system)
   Genes: pepD [WP_001292996.1]

356. Xaa-Pro dipeptidase (3.4.13.9-RXN), EC 3.4.13.9
   Dipeptides-With-Proline-Carboxy + H2O → Amino-Acids-20 + L-proline  (system)
   Genes: WP_113623023.1

357. dipeptidase (3.4.13.21-RXN), EC 3.4.13.21
   Dipeptides-With-Asp-At-N-Terminal + H2O → Amino-Acids-20 + L-aspartate  (system)
   Genes: pepE [WP_000421745.1]

358. alanyl aminopeptidase (3.4.11.2-RXN), EC 3.4.11.14, 3.4.11.2
   Peptide-with-N-terminal-Alanine + H2O → L-alanine + N-Terminal amino acid  (system)
   Genes: WP_000193793.1

359. DNA-formamidopyrimidine glycosylase (3.2.2.23-RXN), EC 3.2.2.23
   DNA-containing-diamino-hydro-formamidops + H2O → 2,6-diamino-4-hydroxy-5-(N-methyl)formamidopyrimidine + DNA with removed adenine mismatch leaving an AP site  (system)
   Genes: WP_001114525.1

360. lipoate-apo-GcvH protein ligase;lipoate:protein ligase (RXN0-1141), EC 6.3.1.20
   ATP + Gcv-H + (R)-lipoate → AMP + diphosphate + PROTEIN-LIPOYLLYSINE + H+  (system)
   Genes: WP_044708337.1

361. beta-N-acetylhexosaminidase;beta-N-acetylglucosaminidase;N-acetyl-beta-D-galactosaminidase (3.2.1.52-RXN), EC 3.2.1.52
   N-Acetyl-beta-D-Hexosaminides + H2O → Alcohols + N-acetyl-beta-D-hexosamines  (system)
   Genes: WP_059215407.1

362. beta-glucosidase;beta-D-glucoside glucohydrolase (3.2.1.21-RXN), EC 3.2.1.21
   Beta-D-glucosides + H2O → D-Glucose + Non-Glucosylated-Glucose-Acceptors  (system)
   Genes: WP_113623257.1

363. lysozyme (3.2.1.17-RXN), EC 3.2.1.17
   Peptidoglycans + H2O → N-Acetyl-D-glucosamine + NAcMur-Peptide-Undecaprenols  (system)
   Genes: WP_000075170.1 or WP_001504512.1

364. N-acetyl-D-galactosamine PTS;N-acetylglucosamine PTS permease;N-acetyl-D-glucosamine PTS permease (TRANS-RXN-167), EC 2.7.1.193
   Hpr-pi-phospho-L-histidines + N-Acetyl-D-glucosamine → -His- + N-Acetyl-D-glucosamine 6-phosphate  (system)
   Genes: WP_000150531.1 or agaW [WP_000406226.1] or PS053_RS16100 [WP_000406328.1] or manY [WP_000406456.1] or PS053_RS16095 [WP_000437898.1] or agaD [WP_000534361.1] or PS053_RS16105 [WP_000705126.1] or manZ [WP_001331209.1] or agaV [WP_002461030.1] or WP_025237382.1 or WP_025238268.1 or WP_044709898.1 or WP_113623099.1
   Evidence: PMID 17933912, 8969209

365. 23S rRNA pseudouridine746 synthase (RXN-11843), EC 5.4.99.29
   23S-rRNA-uridine746 → 23S-rRNA-pseudouridine746  (system)
   Genes: rluA [WP_000525208.1]

366. tRNA pseudouridine32 synthase (RXN-11842), EC 5.4.99.28
   Uridine32-in-tRNA → a pseudouridine32 in tRNA  (system)
   Genes: rluA [WP_000525208.1]

367. tRNA pseudouridine13 synthase (RXN-11841), EC 5.4.99.27
   a tRNA uridine13 → a pseudouridine13 in tRNA  (system)
   Genes: WP_044711299.1

368. tRNA pseudouridine65 synthase (RXN-11840), EC 5.4.99.26
   a tRNA uridine65 → a pseudouridine65 in tRNA  (system)
   Genes: WP_044713377.1

369. ethanolamine phosphate phosphatase;phosphoryl-ethanolamine phosphatase (RXN-7948), EC 3.1.3.75
   O-phosphoethanolamine + H2O → ethanolamine + phosphate  (system)
   Genes: WP_044708643.1

370. tRNA pseudouridine55 synthase (RXN-11839), EC 5.4.99.25
   a tRNA uridine55 → a pseudouridine55 in tRNA  (system)
   Genes: WP_113623095.1

371. 23S rRNA pseudouridine955/2504/2580 synthase (RXN-11838), EC 5.4.99.24
   23S-rRNA-uridine955-2504-2580 → 23S-rRNA-pseudouridine955-2504-2580  (system)
   Genes: rluC [WP_044709314.1]

372. 23S rRNA pseudouridine1911/1915/1917 synthase (RXN-11837), EC 5.4.99.23
   23S-rRNA-uridine1911-1915-1917 → 23S-rRNA-pseudouridine1911-1915-1917  (system)
   Genes: WP_044709370.1

373. 23S rRNA pseudouridine2605 synthase (RXN-11836), EC 5.4.99.22
   23S-rRNA-uridine2605 → 23S-rRNA-pseudouridine2605  (system)
   Genes: WP_001291224.1

374. 23S rRNA pseudouridine2604 synthase (RXN-11835), EC 5.4.99.21
   23S-rRNA-uridine2604 → 23S-rRNA-pseudouridine2604  (system)
   Genes: WP_044710685.1

375. 23S rRNA pseudouridine2457 synthase (RXN-11834), EC 5.4.99.20
   23S-rRNA-uridine2457 → 23S-rRNA-pseudouridine2457  (system)
   Genes: WP_044716173.1

376. 16S rRNA pseudouridine516 synthase (RXN-11833), EC 5.4.99.19
   16S-rRNA-uridine516 → 16S-rRNA-pseudouridine516  (system)
   Genes: rsuA [WP_001234830.1]

377. barley leucine aminopeptidase;neutral leucine aminopeptidase;acidic-leucine aminopeptidase;cytosolic leucyl aminopeptidase;acidic leucine aminopeptidase (3.4.11.1-RXN), EC 3.4.11.9, 3.4.11.1
   Protein-With-N-Terminal-X-Pro + H2O → Amino-Acids-20 + H+ + Protein-With-N-Terminal-Pro  (system)
   Genes: pepA [WP_000397144.1]

378. [HypE]-S-carboxamide dehydratase (RXN-17943)
   ATP + C-terminal S-carboxamide-L-cysteinyl residue → ADP + HypE-S-cyanate + H+ + phosphate  (system)
   Genes: WP_044709144.1
   Evidence: PMID 15291820

379. aminopeptidase (RXN0-5204), EC 3.4.11.23
   PepB-Aminopeptidase-Substrates + H2O → Amino-Acids-20 + N-Terminal amino acid  (system)
   Genes: WP_000133589.1

380. dihydrolipoamide dehydrogenase;dihydrolipoyl dehydrogenase;protein N6-(dihydrolipoyl)lysine:NAD+ oxidoreductase (1.8.1.4-RXN), EC 1.8.1.4
   (R)-N(6)-dihydrolipoyl-L-lysine residue + NAD+ → Lipoyl-Protein-N6-lipoyllysine + NADH + H+  (system)
   Genes: lpdA [WP_024164639.1]

381. ferredoxinmdashNADP+ reductase;ferredoxin-NADP+ reductase;ferredoxin-NADP+ oxidoreductase (RXN-17897), EC 1.18.1.2
   NADP+ + H+ + 2 Reduced-ferredoxins ⇌ NADPH + 2 Oxidized-ferredoxins  (system)
   Genes: fpr [WP_000796308.1]

382. phenylalanyl-tRNAmdashprotein transferase (RXN-17848), EC 2.3.2.6
   Charged-PHE-tRNAs + (2S)-2,6-diammoniohexanoyl → L-phenylalanyl-L-lysyl-Protein + PHE-tRNAs + H+  (system)
   Genes: aat [WP_001241660.1]

383. tRNA Um32 methyltransferase (RXN-11867), EC 2.1.1.200
   S-Adenosyl-L-methionine + Uridine32-in-tRNA → 2'-O-methyluridine-containing rRNA + S-adenosyl-L-homocysteine + H+  (system)
   Genes: WP_113623192.1

384. tRNA (cytidine-2'-O)-ribose methyltransferase (RXN-11860), EC 2.1.1.207
   Cytidine-34-tRNAs + S-Adenosyl-L-methionine → 2-O-Methylcytidine-34-tRNAs + S-adenosyl-L-homocysteine + H+  (system)
   Genes: WP_044709709.1

385. peptidyl-tRNA hydrolase (AMINOCYL-TRNA-HYDROLASE-RXN), EC 3.1.1.29
   N-Substituted-Aminoacyl-tRNA + H2O → N-Substituted-Amino-Acids + H+ + an uncharged tRNA  (system)
   Genes: WP_000152937.1 or WP_044708440.1

386. tRNA (guanine37-N1)-methyltransferase;tRNA m1G37 methyltransferase (RXN-12458), EC 2.1.1.228
   Guanine37-in-tRNA + S-Adenosyl-L-methionine → S-adenosyl-L-homocysteine + H+ + an N1-methylguanine37 in tRNA  (system)
   Genes: WP_000264780.1

387. tRNA pseudouridine38-40 synthase (TRNA-PSEUDOURIDINE-SYNTHASE-I-RXN), EC 5.4.99.12
   a tRNA uridine38-40 → a pseudouridine38-40 in tRNA  (system)
   Genes: WP_001283571.1

388. tRNA-dihydrouridine synthase;tRNA-dihydrouridine16 synthase (RXN0-1281)
   NADPH + H+ + a tRNA containing uridine → NADP+ + a tRNA containing 5,6-dihydrouridine  (system)
   Genes: WP_001113750.1 or dusB [WP_001219652.1] or dusC [WP_001264857.1]
   Evidence: PMID 11983710

389. Protein-L-isoaspartate(D-aspartate) O-methyltransferase;L-isoaspartate protein carboxylmethyltransferase (2.1.1.77-RXN), EC 2.1.1.77
   PROTEIN-L-BETA-ISOASPARTATES + S-Adenosyl-L-methionine → S-adenosyl-L-homocysteine + PROTEIN-L-BETA-ISOSPARTATE-METHYL-ESTERS  (system)
   Genes: WP_000254699.1

390. tRNA (Gm18) 2'-O-methyltransferase (2.1.1.34-RXN), EC 2.1.1.34
   S-Adenosyl-L-methionine + a guanosine18 in tRNA → 2-O-Methylguanosine18 + S-adenosyl-L-homocysteine + H+  (system)
   Genes: WP_000993814.1

391. transport of a nucleoside (TRANS-RXN-108)
   ⇌
   Genes: PS053_RS07350 [WP_001049809.1] or WP_044708173.1 or WP_113622664.1

392. mannose-6-phosphate:phosphate antiporter (TRANS-RXN0-502)
   ⇌
   Genes: WP_113623036.1

393. tRNA (5-carboxymethylaminomethyluridine)-ribose methyltransferase (RXN-11865), EC 2.1.1.207
   5-carbo-me-ami-me-ur-34-tRNALeu + S-Adenosyl-L-methionine → 5-CarboxyMeAmMe-2-O-MeU34-tRNALeu + S-adenosyl-L-homocysteine + H+  (system)
   Genes: WP_044709709.1

394. selenite ABC transporter;selenite  ABC transporter (TRANS-RXN0-479)
   ATP + H2O → ADP + H+ + phosphate  (system)
   Genes: cysA [WP_000021026.1] or cysT [WP_000458400.1] or WP_044707936.1 or WP_044711549.1 or WP_044711550.1

395. tRNA uridine 4-sulfurtransferase (RXN-18388), EC 2.8.1.4
   ATP + H+ + 2 Reduced-ferredoxins + C15812 + 16S rRNA uracil → AMP + 2 Oxidized-ferredoxins + diphosphate + Sulfur-Carrier-Proteins-ThiI + a 4-thiouracil in tRNA  (system)
   Genes: WP_059238603.1

396. D-aminoacyl-tRNA deacylase (RXN-15041), EC 3.1.1.96
   D-aminoacyl-tRNAs + H2O → D-Amino-Acids + H+ + an uncharged tRNA  (system)
   Genes: WP_000560977.1

397. sulfate  ABC transporter;sulfate ABC transporter (ABC-70-RXN)
   ATP + H2O → ADP + H+ + phosphate  (system)
   Genes: cysA [WP_000021026.1] or cysT [WP_000458400.1] or WP_044707936.1 or WP_044711549.1 or WP_044711550.1

398. diffusion of urea (TRANS-RXN0-460)
   ⇌
   Genes: glpF [WP_000084280.1] or WP_059218633.1

399. transport of phosphate (ABC-27-RXN), EC 7.3.2.1
   ATP + H2O → ADP + H+ + phosphate  (system)
   Genes: pstB [WP_000063126.1] or pstS [WP_000867169.1] or pstA [WP_001251990.1] or WP_044710695.1

400. lipid II flippase (TRANS-RXN0-286)
   →
   Genes: WP_113622797.1

401. Transport of L-Ala-D-Glu-meso-A2pm (TRANS-RXN0-268)
   ATP + H2O → ADP + H+ + phosphate  (system)
   Genes: oppD [WP_000110973.1] or oppF [WP_000127844.1] or WP_000682985.1 or oppB [WP_000911115.1] or WP_059240244.1

402. tRNA cytosine32 2-sulfurtransferase (TRNA-S-TRANSFERASE-RXN)
   ATP + 16S rRNA cytosine + C15812 + H+ + 2 Reduced-ferredoxins → 2-Thiocytosine-32-In-tRNAs + AMP + -Cys- + 2 Oxidized-ferredoxins + diphosphate  (system)
   Genes: WP_044712357.1

403. S-sulfanyl-[cysteine desulfurase]:[acceptor protein cysteine] sulfurtransferase;[cysteine desulfurase]-S-sulfanylcysteine:[acceptor protein]-cysteine sulfurtransferase (RXN-12587)
   C15812 + Unsulfurated-Sulfur-Acceptors ⇌ -Cys- + S-sulfanyl-[sulfur acceptor]  (system)
   Genes: iscS [WP_001295373.1]
   Evidence: PMID 12714048

404. protein methylthiotransferase (RXN0-6366), EC 2.8.4.4
   A(H2) + Asp(-) + 2 S-Adenosyl-L-methionine + S-sulfanyl-[sulfur acceptor] → S-adenosyl-L-homocysteine + an oxidized electron carrier + 5'-deoxyadenosine + L-methionine + 2 H+ + 3-(methylsulfanyl)-L-aspartate residue + Unsulfurated-Sulfur-Acceptors  (system)
   Genes: rimO [WP_000049365.1]

405. cysteine desulfurtrase;cysteine desulfurase;L-cysteine desulfurase (RXN-12588), EC 2.8.1.7
   L-cysteine + Unsulfurated-Sulfur-Acceptors → L-alanine + S-sulfanyl-[sulfur acceptor]  (system)
   Genes: iscS [WP_001295373.1] or WP_044715329.1

406. isopentenyl-adenosine tRNA methylthiolase (RXN0-5063), EC 2.8.4.3
   2-methylthio-N-dimethylallyladenosine37 in tRNA + A(H2) + 2 S-Adenosyl-L-methionine + S-sulfanyl-[sulfur acceptor] → S-adenosyl-L-homocysteine + an oxidized electron carrier + 5'-deoxyadenosine + 2-methylsulfanyl-N6-dimethylallyladenosine37 in tRNA + L-methionine + 2 H+ + Unsulfurated-Sulfur-Acceptors  (system)
   Genes: WP_059218902.1

407. transport of glycine (TRANS-RXN-62B)
   ⇌
   Genes: cycA [WP_000228353.1]

408. tRNA m7G46 methyltransferase (TRNA-GUANINE-N7--METHYLTRANSFERASE-RXN), EC 2.1.1.33
   Guanine46-in-tRNA + S-Adenosyl-L-methionine → S-adenosyl-L-homocysteine + an N7-methylguanine46 in tRNA  (system)
   Genes: trmB [WP_000786924.1]

409. n-hexane efflux pump (TRANS-RXN-355)
   →
   Genes: tolC [WP_000735296.1] or acrB [WP_001132500.1] or acrA [WP_010334435.1] or WP_044708560.1 or WP_044709048.1 or WP_113623089.1

410. carbonylcyanide m-chlorophenylhydrazone:H+ antiporter (TRANS-RXN-339)
   ⇌
   Genes: WP_024165266.1

411. 10-formyltetrahydrofolate:L-methionyl-tRNAfMet N-formyltransferase (METHIONYL-TRNA-FORMYLTRANSFERASE-RXN), EC 2.1.2.9
   FORMYL-THF-GLU-N + L-methionyl-tRNA(fMet) → N-formyl-L-methionyl-tRNA(fMet) + H+ + H4PteGlun  (system)
   Genes: WP_059216095.1

412. fumarate:H+ symporter (TRANS-RXN-299)
   ⇌
   Genes: WP_000262201.1 or dcuA [WP_000961954.1] or WP_044711134.1 or WP_059215478.1

413. phenylalanyl-tRNAmdashprotein transferase (RXN-17847), EC 2.3.2.6
   Charged-PHE-tRNAs + (2S)-5-{[amino(iminio)methyl]amino}-2-ammoniopentanoyl → L-phenylalanyl-L-arginyl-Protein + PHE-tRNAs + H+  (system)
   Genes: aat [WP_001241660.1]

414. tellurite:H+ symporter (TRANS-RXN-280)
   ⇌
   Genes: pitA [WP_000902768.1]

415. tRNA Cm32 methyltransferase (RXN-11866), EC 2.1.1.200, 2.1.1.205
   Cytidine-32-tRNAs + S-Adenosyl-L-methionine → 2-O-Methylcytidine-32-tRNAs + S-adenosyl-L-homocysteine + H+  (system)
   Genes: WP_113623192.1

416. transport of ferric enterobactin (RXN0-1682)
   →
   Genes: WP_000527853.1 or WP_001034859.1 or exbD [WP_001240708.1] or WP_113623290.1

417. tRNAIle-lysidine synthetase (RXN-1961), EC 6.3.4.19
   ATP + 16S rRNA cytosine + L-lysine → AMP + Lysidine-tRNA-Ile2 + diphosphate + 2 H+  (system)
   Genes: WP_113622940.1

418. transport of glutathione (RXN0-11)
   ATP + H2O → ADP + H+ + phosphate  (system)
   Genes: PS053_RS16450 [WP_000219262.1] or gsiC [WP_000936056.1] or WP_001236033.1 or WP_054411057.1 or WP_113622832.1

419. L-methionine:H+ antiport;methionine exporter (RXN0-7050)
   ⇌
   Genes: leuE [WP_000457182.1]

420. chitin disaccharide deacetylase;N,N'-diacetylchitobiose deacetylase (RXN-11313), EC 3.5.1.105
   Chitobiose + H2O → acetate + 2-(acetylamino)-4-O-(2-amino-2-deoxy-beta-D-glucopyranosyl)-2-deoxy-beta-D-glucopyranose  (system)
   Genes: WP_000440486.1 or chbG [WP_044710173.1]

421. adenine transporter (TRANS-RXN0-577)
   →
   Genes: adeQ [WP_024164673.1]

422. murein transpeptidase;peptidoglycan DD transpeptidase (RXN-11302), EC 3.4.16.4
   2 a peptidoglycan dimer (meso-diaminopimelate containing) → a peptidoglycan with D,D cross-links (meso-diaminopimelate containing) + D-alanine  (system)
   Genes: ftsI [WP_000642226.1] or mrdA [WP_000776186.1]
   Evidence: PMID 11555614

423. transport of succinate;succinate:H+ symporter;succinate transporter (TRANS-RXN-121)
   ⇌
   Genes: satP [WP_000528545.1] or WP_001033323.1 or WP_113623057.1

424. tRNA(m5U54)methyltransferase (TRNA-URACIL-5--METHYLTRANSFERASE-RXN), EC 2.1.1.35
   S-Adenosyl-L-methionine + 16S rRNA uracil → S-adenosyl-L-homocysteine + H+ + a 5-methyluracil54 in tRNA  (system)
   Genes: trmA [WP_000187038.1]

425. succinate:fumarate antiporter;fumarate:succinate antiporter (TRANS-RXN-106)
   ⇌
   Genes: WP_000262201.1 or dcuA [WP_000961954.1] or WP_044711134.1 or WP_059215478.1

426. tRNA m6A37 methyltransferase (RXN-12480), EC 2.1.1.223
   S-Adenosyl-L-methionine + Val-tRNA1-Adenine37 → S-adenosyl-L-homocysteine + H+ + Val-tRNA1-N6-MeAdenine37  (system)
   Genes: trmN [WP_010318577.1]

427. D-tartrate:succinate antiporter (TRANS-RXN0-499)
   ⇌
   Genes: WP_059215478.1

428. tRNA adenosine34 deaminase (RXN0-1081)
   H+ + H2O + [tRNAArg2]-adenosine34 → ammonium + Hypoxanthine-37-In-tRNA-Alanines  (system)
   Genes: WP_001250374.1

429. Zn2+ ABC transporter (ABC-63-RXN)
   ATP + H2O → ADP + H+ + phosphate  (system)
   Genes: WP_024165428.1 or WP_025238861.1 or WP_044709237.1

430. putrescine/spermidine ABC transporter (ABC-24-RXN)
   ATP + H2O → ADP + H+ + phosphate  (system)
   Genes: potC [WP_000580318.1] or fetA [WP_001157568.1] or WP_113622793.1

431. 16S rRNA m2G966 methyltransferase (RXN0-6515), EC 2.1.1.171
   16S-rRNA-guanine-966 + S-Adenosyl-L-methionine → 16S-rRNA-N2-methylguanine966 + S-adenosyl-L-homocysteine + H+  (system)
   Genes: WP_044709435.1

432. 16S rRNA m5C1407 methyltransferase (RXN-11593), EC 2.1.1.178
   16S-rRNA-cytosine1407 + S-Adenosyl-L-methionine → 16S-rRNA-5-O-methylcytosine1407 + S-adenosyl-L-homocysteine + H+  (system)
   Genes: WP_059218705.1

433. Transport of an aromatic amino acid (TRANS-RXN0-265)
   →
   Genes: WP_071825192.1

434. RNA 3prime-terminal-phosphate cyclase;RNA 3'-terminal phosphate cyclase (RNA-3-PHOSPHATE-CYCLASE-RXN), EC 6.5.1.4
   3'-phosphate-terminated RNA + ATP → AMP + 2',3'-cyclic-phosphate-terminated RNA + diphosphate  (system)
   Genes: WP_044710758.1

435. RNA 2',3'-cyclic phosphodiesterase (RXN-15952), EC 3.1.4.58
   2',3'-cyclic-phosphate-terminated RNA + H2O → 2-Prime-Phosphate-Terminated-RNAs + H+  (system)
   Genes: WP_001294710.1

436. RNA ligase (RXN0-6566), EC 6.5.1.8
   5Prime-OH-Terminated-RNAs + 2',3'-cyclic-phosphate-terminated RNA + GTP + H2O → GMP + diphosphate + H+ + RNA-Holder  (system)
   Genes: rtcB [WP_113623080.1]

437. putrescine:L-ornithine antiporter (TRANS-RXN0-211)
   ⇌
   Genes: potE [WP_000075813.1]

438. 16S rRNA 2'-O-ribose C1402 methyltransferase (RXN-11637), EC 2.1.1.198
   16S rRNA cytosine + S-Adenosyl-L-methionine → 16S-rRNA-2-O-methylcytidine1402 + S-adenosyl-L-homocysteine + H+  (system)
   Genes: rsmI [WP_000809263.1]

439. 23S rRNA 2'-O-ribose C2498 methyltransferase (RXN-11589), EC 2.1.1.186
   23S-rRNA-cytidine-2498 + S-Adenosyl-L-methionine → 23S-rRNA-2-O-methylcytidine2498 + S-adenosyl-L-homocysteine + H+  (system)
   Genes: WP_001045535.1

440. tRNA m2A37 methyltransferase (RXN0-7007)
   2 Reduced-2Fe-2S-Ferredoxins + 2 S-Adenosyl-L-methionine + 16S -rRNA adenine → S-adenosyl-L-homocysteine + 5'-deoxyadenosine + L-methionine + 2 Oxidized-2Fe-2S-Ferredoxins + 2-O-methyladenosine1067 in 23S rRNA  (system)
   Genes: rlmN [WP_000003320.1]

441. lysine:H+ symporter (TRANS-RXN-58)
   ⇌
   Genes: lysP [WP_000253265.1]

442. 16S rRNA m62A1518,m62A1519 dimethyltransferase (RXN-11633), EC 2.1.1.182
   16S-rRNA-adenine1518-adenine1519 + 4 S-Adenosyl-L-methionine → 16S-rRNA-N6-dimethyladenine1518-1519 + 4 S-adenosyl-L-homocysteine + 4 H+  (system)
   Genes: WP_044710782.1

443. cetylpyridinium:H+ antiporter (TRANS-RXN-368)
   ⇌
   Genes: sugE [WP_000118482.1]

444. deoxycholate efflux pump (TRANS-RXN-352)
   →
   Genes: tolC [WP_000735296.1] or WP_044708560.1 or WP_044710804.1 or mdtC [WP_059238936.1] or WP_059238938.1 or WP_113623061.1 or WP_113623062.1 or WP_113623089.1

445. quinol:hydrogen peroxide oxidoreductase (RXN-19777)
   6-decylubiquinol + hydrogen peroxide ⇌ 6-decylubiquinone + 2 H2O  (system)
   Genes: cydA [WP_010331061.1] or WP_054412700.1

446. menadiol:hydrogen peroxide oxidoreductase (RXN-19776)
   hydrogen peroxide + menadiol ⇌ menadione + 2 H2O  (system)
   Genes: WP_085456690.1

447. 23S rRNA m5U747 methyltransferase (RXN-11600), EC 2.1.1.189
   23S-rRNA-uracil-747 + S-Adenosyl-L-methionine → 23S-rRNA-5-methyluracil747 + S-adenosyl-L-homocysteine + H+  (system)
   Genes: WP_059238413.1

448. cobinamide ABC transporter (TRANS-RXN-296)
   ATP + H2O → ADP + H+ + phosphate  (system)
   Genes: btuD [WP_000029449.1] or PS053_RS01465 [WP_001258316.1] or WP_002430291.1 or WP_002460178.1 or WP_113622720.1

449. 16S rRNA m2G1207 methyltransferase (RXN-11576), EC 2.1.1.172
   16S rRNA guanine + S-Adenosyl-L-methionine → 16S-rRNA-N2-methylguanine1207 + S-adenosyl-L-homocysteine + H+  (system)
   Genes: WP_044714833.1

450. Cd2+ transporter (RXN0-10)
   →
   Genes: WP_002461182.1

451. RNA pyrophosphohydrolase (RXN0-5510)
   H2O + (5')ppp-mRNA → diphosphate + H+ + a 5'-phospho-[mRNA]  (system)
   Genes: rppH [WP_000564487.1]

452. diffusion of glycerol (TRANS-RXN-131)
   ⇌
   Genes: glpF [WP_000084280.1] or WP_059218633.1

453. 16S rRNA m4C1402 methyltransferase (RXN-11638), EC 2.1.1.199
   16S rRNA cytosine + S-Adenosyl-L-methionine → 16S-rRNA-N4-methylcytidine1402 + S-adenosyl-L-homocysteine + H+  (system)
   Genes: WP_113622959.1

454. transport of glucose (TRANS-RXN0-574)
   →
   Genes: WP_000125579.1

455. 16S rRNA m5C967 methyltransferase (RXN-11591), EC 2.1.1.176
   16S-rRNA-cytosine967 + S-Adenosyl-L-methionine → 16S-rRNA-5-O-methylcytosine967 + S-adenosyl-L-homocysteine + H+  (system)
   Genes: WP_044707918.1

456. RNA phosphohydrolase (RXN0-7283)
   H2O + a 5' diphospho-[mRNA] → H+ + phosphate + a 5'-phospho-[mRNA]  (system)
   Genes: rppH [WP_000564487.1]

457. 23S rRNA m2A2503 methyltransferase (RXN-11586), EC 2.1.1.192
   23S-rRNA-adenine-2503 + 2 Reduced-2Fe-2S-Ferredoxins + 2 S-Adenosyl-L-methionine → 23S-rRNA-2-methyladenine2503 + S-adenosyl-L-homocysteine + 5'-deoxyadenosine + L-methionine + 2 Oxidized-2Fe-2S-Ferredoxins  (system)
   Genes: rlmN [WP_000003320.1]

458. Na+:H+ antiporter;Na+/K+:H+ antiporter ChaA (TRANS-RXN-101)
   ⇌
   Genes: WP_001181216.1 or chaA [WP_002462059.1]

459. glycine betaine:H+ antiporter (TRANS-RXN0-532)
   ⇌
   Genes: emrE [WP_001070449.1]

460. lanthionine ABC transporter (TRANS-RXN0-513)
   ATP + H2O → ADP + H+ + phosphate  (system)
   Genes: tcyL [WP_001158230.1] or tcyN [WP_044710218.1] or WP_059238383.1 or WP_113622697.1

461. 23S rRNA m5U1939 methyltransferase (RXN-11601), EC 2.1.1.190
   23S-rRNA-uracil-1939 + S-Adenosyl-L-methionine → 23S-rRNA 5-methyluridine + S-adenosyl-L-homocysteine + H+  (system)
   Genes: WP_059228178.1

462. 16S rRNA m7G527 methyltransferase (RXN-11578), EC 2.1.1.170
   16S-rRNA-guanine-527 + S-Adenosyl-L-methionine → 16S-rRNA-N7-methylguanine527 + S-adenosyl-L-homocysteine  (system)
   Genes: rsmG [WP_000932855.1]

463. enterobactin exporter EntS (TRANS-RXN0-496)
   ⇌
   Genes: entS [WP_001041799.1]

464. putative inorganic phosphate export protein (TRANS-RXN0-470)
   →
   Genes: WP_000956841.1

465. transport of malate (TRANS-RXN0-451)
   ⇌
   Genes: WP_113623057.1

466. transport of arabinose (ABC-2-RXN)
   ATP + H2O → ADP + H+ + phosphate  (system)
   Genes: araF [WP_000548666.1] or araH [WP_010341624.1] or WP_059238767.1

467. 16S rRNA m3U1498 methyltransferase (RXN-11598), EC 2.1.1.193
   16S rRNA uracil + S-Adenosyl-L-methionine → 16S rRNA containing N3-methylated uridine + S-adenosyl-L-homocysteine + H+  (system)
   Genes: rsmE [WP_002461297.1]

468. 23S rRNA m1G745 methyltransferase (RXN-11573), EC 2.1.1.187
   23S-rRNA-guanine-745 + S-Adenosyl-L-methionine → 23S-rRNA-N1-methylguanine745 + S-adenosyl-L-homocysteine + H+  (system)
   Genes: WP_059223946.1

469. Cd2+:H+ antiporter (TRANS-RXN0-244)
   ⇌
   Genes: fieF [WP_001076754.1]

470. transport of ammonium (TRANS-RXN0-206)
   →
   Genes: WP_059218731.1

471. 3'-PO4/5'-OH RNA ligase (RXN-17905), EC 6.5.1.8
   3'-phosphate-terminated RNA + 5Prime-OH-Terminated-RNAs + GTP → GMP + diphosphate + RNA-Holder  (system)
   Genes: rtcB [WP_113623080.1]

472. export of Ag+ (TRANS-RXN-90)
   →
   Genes: WP_044709327.1 or WP_044712089.1 or WP_044712090.1 or cusB [WP_059216642.1] or WP_113622871.1

473. 23S rRNA 2'-O-ribose U2552 methyltransferase (RXN-11845), EC 2.1.1.166
   23S-rRNA-uridine-2552 + S-Adenosyl-L-methionine → 23S-rRNA-2-O-methyluridine2552 + S-adenosyl-L-homocysteine + H+  (system)
   Genes: rlmE [WP_000145968.1]

474. 23S rRNA m3Psi1915 methyltransferase (RXN-11592), EC 2.1.1.177
   23S-rRNA-pseudouridine1915 + S-Adenosyl-L-methionine → 23S-rRNA-N3-methylpseudouridine1915 + S-adenosyl-L-homocysteine + H+  (system)
   Genes: rlmH [WP_000776104.1]

475. K+ : H+ antiporter KefB;K+ : H+ antiporter KefC;K+:H+ antiporter;Na+/K+:H+ antiporter ChaA (TRANS-RXN-42)
   ⇌
   Genes: WP_001181216.1 or chaA [WP_002462059.1] or WP_044708423.1 or WP_044709565.1 or WP_113622961.1

476. deoxycholate efflux pump (TRANS-RXN-365)
   →
   Genes: tolC [WP_000735296.1] or emrB [WP_001187290.1] or emrA [WP_010338431.1] or WP_059215971.1 or WP_059239863.1

477. 23S rRNA m2G1835 methyltransferase (RXN-11635), EC 2.1.1.174
   23S-rRNA-guanine-1835 + S-Adenosyl-L-methionine → 23S-rRNA-N2-methylguanine1835 + S-adenosyl-L-homocysteine + H+  (system)
   Genes: WP_000018669.1

478. 23S rRNA 2'-O-ribose G2251 methyltransferase (RXN-11588), EC 2.1.1.185
   23S-rRNA-guanine-2551 + S-Adenosyl-L-methionine → 2-O-methylguanosine2251 in 23S rRNA + S-adenosyl-L-homocysteine + H+  (system)
   Genes: WP_044709036.1

479. D-glucuronate transporter (TRANS-RXN-35)
   ⇌
   Genes: WP_001033621.1 or exuT [WP_002461065.1]

480. chloride:H+ antiporter;chloride:H+ antiporter ClcA (RXN0-2501)
   ⇌
   Genes: clcA [WP_000845420.1] or WP_072249058.1

481. 23S rRNA m5C1962 methyltransferase (RXN-11602), EC 2.1.1.191
   23S-rRNA-cytosine-1962 + S-Adenosyl-L-methionine → 23S-rRNA-5-methylcytosine1962 + S-adenosyl-L-homocysteine + H+  (system)
   Genes: rlmI [WP_000116313.1]

482. Li+:H+ antiporter (TRANS-RXN-292)
   ⇌
   Genes: nhaA [WP_025237693.1]

483. 23S rRNA m2G2445 methyltransferase (RXN-11574), EC 2.1.1.173
   23S-rRNA-guanine-2445 + S-Adenosyl-L-methionine → 23S-RRNA-N2-METHYLGUANINE2445 + S-adenosyl-L-homocysteine + H+  (system)
   Genes: WP_059239032.1

484. 23S rRNA m6A1618 methyltransferase (RXN-11596), EC 2.1.1.181
   23S-rRNA-adenine-1618 + S-Adenosyl-L-methionine → 23S-rRNA-N6-m-adenine1618 + S-adenosyl-L-homocysteine + H+  (system)
   Genes: WP_059238472.1

485. D-mannitol transport;transport and phosphorylation of D-mannitol (TRANS-RXN-156), EC 2.7.1.197
   Hpr-pi-phospho-L-histidines + D-mannitol → -His- + D-mannitol 1-phosphate  (system)
   Genes: mtlA [WP_000093236.1] or cmtB [WP_044712681.1] or WP_059253074.1 or WP_113623140.1

486. L-tartrate:succinate antiporter (TRANS-RXN-127)
   ⇌
   Genes: WP_000842807.1 or WP_001036357.1 or WP_052583075.1 or WP_059239197.1

487. acetate:H+ symporter (TRANS-RXN0-571)
   ⇌
   Genes: satP [WP_000528545.1]

488. diffusion of arsenite (TRANS-RXN0-551)
   ⇌
   Genes: glpF [WP_000084280.1] or WP_059218633.1

489. formate transporter (TRANS-RXN-1)
   ⇌
   Genes: focA [WP_000642550.1]

490. N-acetyl-DL-methionine transport (TRANS-RXN0-510)
   ATP + H2O → ADP + H+ + phosphate  (system)
   Genes: ftsE [WP_000617720.1] or metQ [WP_000874219.1] or metN [WP_044714064.1] or WP_059238039.1

491. transport of beta-D-galactofuranose (TRANS-RXN0-492)
   ATP + H2O → ADP + H+ + phosphate  (system)
   Genes: ytfQ [WP_000265952.1] or WP_044712293.1 or WP_059238671.1 or WP_113622975.1

492. transport of L-valine (ABC-36-RXN), EC 7.4.2.2
   ATP + H2O → ADP + H+ + phosphate  (system)
   Genes: livF [WP_000416890.1] or livJ [WP_010319184.1] or WP_021516542.1 or WP_044709901.1 or WP_044709902.1

493. transport of adenine (TRANS-RXN0-447)
   ⇌
   Genes: WP_002460437.1

494. maltose ABC transporter (ABC-16-RXN), EC 7.5.2.1
   ATP + H2O → ADP + H+ + phosphate  (system)
   Genes: WP_001514073.1 or WP_044708718.1 or WP_054412650.1 or WP_059239719.1 or WP_059239721.1

495. undecaprenyl-phosphate-alpha-L-Ara4N flippase (TRANS-RXN0-276)
   →
   Genes: arnF [WP_000512330.1] or arnE [WP_000638039.1]

496. D-galactarate transporter (TRANS-RXN0-203)
   →
   Genes: garP [WP_025238277.1]

497. Fe2+ transporter (TRANS-RXN-8)
   →
   Genes: WP_002461182.1 or feoB [WP_025238193.1]

498. norfloxacin:Na+ antiport (TRANS-RXN-347)
   ⇌
   Genes: mdtK [WP_001174928.1]

499. S-sulfocysteine:H+ symporter (TRANS-RXN-330)
   ⇌
   Genes: WP_059215133.1

500. L-cysteine exporter (RXN0-3)
   ATP + H2O → ADP + H+ + phosphate  (system)
   Genes: WP_044708610.1 or WP_113623294.1

501. L-phenylalanine transport;transport of L-phenylalanine (TRANS-RXN-312), EC 7.4.2.2
   ATP + H2O → ADP + H+ + phosphate  (system)
   Genes: livF [WP_000416890.1] or livJ [WP_010319184.1] or WP_021516542.1 or WP_044709901.1 or WP_044709902.1 or WP_044713573.1

502. Fe2+:H+ symporter (RXN0-2421)
   ⇌
   Genes: PS053_RS07260 [WP_000186362.1]

503. L-proline:H+ symporter (TRANS-RXN-29)
   ⇌
   Genes: WP_000919717.1

504. L-homoserine:H+ antiporter (TRANS-RXN-242)
   ⇌
   Genes: rhtA [WP_002430175.1]

505. D-cystine:H+ symporter (TRANS-RXN0-616)
   ⇌
   Genes: WP_059215133.1

506. branched chain amino acid transporter BrnQ (TRANS-RXN-126)
   ⇌
   Genes: brnQ [WP_000149646.1]

507. transport of inosine (TRANS-RXN-108G)
   ⇌
   Genes: nupC [WP_002461638.1]

508. transport of deoxycytidine (TRANS-RXN-108D)
   ⇌
   Genes: nupC [WP_002461638.1]

509. Mn2+ exporter (TRANS-RXN0-487)
   →
   Genes: WP_025238879.1

510. transport of L-glutamate (ABC-13-RXN), EC 7.4.2.1
   ATP + H2O → ADP + H+ + phosphate  (system)
   Genes: gltK [WP_000272828.1] or gltL [WP_000631374.1] or gltI [WP_002430214.1] or WP_044714097.1

511. transport of D-cycloserine (RXN0-5203)
   ⇌
   Genes: cycA [WP_000228353.1]
   Evidence: PMID 4574696, 1097389

512. Zn2+:H+ antiporter (TRANS-RXN0-200)
   ⇌
   Genes: fieF [WP_001076754.1] or WP_113622849.1

513. glycolate:cation symporter (RXN0-5111)
   ⇌
   Genes: actP [WP_000832586.1]

514. L-threonine:H+ symporter (TRANS-RXN-72)
   ⇌
   Genes: tdcC [WP_000107730.1]

515. cob(I)yrinic acid a,c-diamide adenosyltransferase;cobinamide adenosyltransferase (RXN-19339), EC 2.5.1.17
   2 ATP + 2 cob(II)yrinate a,c-diamide + Reduced-Flavoproteins → 2 adenosyl-cob(III)yrinate a,c-diamide + Oxidized-Flavoproteins + 2 triphosphate + 2 H+  (system)
   Genes: WP_001288268.1

516. cobalamin adenosyltransferase (RXN-19336)
   2 ATP + 2 cob(II)alamin + Reduced-Flavoproteins + 2 H2O → 2 adenosylcobalamin + Oxidized-Flavoproteins + 2 diphosphate + 2 H+ + 2 phosphate  (system)
   Genes: WP_044712696.1

517. cobalamin adenosyltransferase (RXN-19335), EC 2.5.1.17
   2 ATP + 2 cob(II)alamin + Reduced-Flavoproteins → 2 adenosylcobalamin + Oxidized-Flavoproteins + 2 triphosphate + 2 H+  (system)
   Genes: WP_001288268.1

518. ethidium efflux pump (TRANS-RXN-359)
   →
   Genes: tolC [WP_000735296.1] or acrB [WP_001132500.1] or acrA [WP_010334435.1] or WP_044709048.1 or WP_113623061.1 or WP_113623062.1

519. canavanine exporter (TRANS-RXN-325)
   →
   Genes: WP_010341881.1

520. succinate:H+ symporter (TRANS-RXN-300)
   ⇌
   Genes: WP_044711134.1

521. cystine exporter (TRANS-RXN-267)
   →
   Genes: WP_059217452.1

522. transport of ferric coprogen (RXN0-1702)
   →
   Genes: WP_000527853.1 or exbD [WP_001240708.1] or WP_113623290.1

523. fucose:H+ symporter (TRANS-RXN-20)
   ⇌
   Genes: WP_000528582.1

524. indole:H+ symporter (TRANS-RXN-142)
   ⇌
   Genes: WP_044708921.1 or WP_059218174.1

525. L-cystine ABC transporter (TRANS-RXN0-593)
   ATP + H2O → ADP + H+ + phosphate  (system)
   Genes: tcyL [WP_001158230.1] or tcyN [WP_044710218.1] or WP_059238383.1 or WP_113622697.1

526. transport of L-aspartate;L-aspartate:H+ symporter;aspartate transport (TRANS-RXN-122A)
   ⇌
   Genes: WP_001033323.1 or WP_059253976.1 or WP_113623057.1

527. transport of adenosine (TRANS-RXN-108A)
   ⇌
   Genes: nupC [WP_002461638.1]

528. ethidium exporter (TRANS-RXN0-539)
   →
   Genes: WP_010340805.1

529. D-glycerate transporter (TRANS-RXN0-523)
   →
   Genes: garP [WP_025238277.1]

530. maltotriose ABC transporter (TRANS-RXN0-503), EC 7.5.2.1
   ATP + H2O → ADP + H+ + phosphate  (system)
   Genes: WP_001514073.1 or WP_044708718.1 or WP_054412650.1 or WP_059239719.1 or WP_059239721.1

531. Transport of a dipeptide (ABC-8-RXN)
   ATP + H2O → ADP + H+ + phosphate  (system)
   Genes: WP_000938860.1 or WP_001196474.1 or WP_001250232.1 or WP_044711537.1 or WP_059239538.1 or WP_059257063.1 or WP_059257064.1 or WP_113623004.1

532. transport of D-ribose (ABC-28-RXN)
   ATP + H2O → ADP + H+ + phosphate  (system)
   Genes: rbsC [WP_000211827.1] or rbsB [WP_001056274.1] or PS053_RS07940 [WP_025238570.1] or WP_113623031.1

533. dipeptide transport;transport of a dipeptide (TRANS-RXN0-288)
   ⇌
   Genes: dtpA [WP_000100944.1] or dtpC [WP_000856808.1] or dtpB [WP_001098674.1] or WP_113622854.1

534. transport of ferric enterobactin (ABC-10-RXN)
   ATP + H2O → ADP + H+ + phosphate  (system)
   Genes: WP_001234291.1 or WP_002430228.1 or WP_044715066.1 or WP_113622868.1

535. L-valine exporter (TRANS-RXN0-269)
   ⇌
   Genes: WP_000119742.1 or WP_113623177.1

536. transport of L-aspartate (TRANS-RXN0-222), EC 7.4.2.1
   ATP + H2O → ADP + H+ + phosphate  (system)
   Genes: gltK [WP_000272828.1] or gltL [WP_000631374.1] or gltI [WP_002430214.1] or WP_044714097.1

537. transport of D-serine (RXN0-5130)
   ⇌
   Genes: cycA [WP_000228353.1]
   Evidence: PMID 4574696, 1097389

538. L-threonine:H+ antiport;L-threonine:H+ antiporter (TRANS-RXN0-0244)
   ⇌
   Genes: WP_000928836.1 or rhtA [WP_002430175.1]

539. lysine:cadaverine antiporter (TRANS-RXN-68)
   ⇌
   Genes: cadB [WP_000092918.1]

540. decanoate efflux pump (TRANS-RXN-356)
   →
   Genes: tolC [WP_000735296.1] or acrB [WP_001132500.1] or acrA [WP_010334435.1] or WP_044709048.1

541. (2S)-2-isopropylmalate hydro-lyase (2-isopropylmaleate-forming);AT2G43090.1 (RXN-13163), EC 4.2.1.33
   (2R,3S)-3-isopropylmalate ⇌ (2S)-2-isopropylmalate  (system)
   Genes: leuC [WP_001140678.1] or WP_059237985.1

542. bicozamycin:H+ antiporter (TRANS-RXN-340)
   ⇌
   Genes: WP_044708895.1 or WP_054410627.1 or WP_113622765.1

543. glycine betaine:H+ symporter (TRANS-RXN-29A)
   ⇌
   Genes: WP_000919717.1

544. acetate:cation symporter (RXN0-1981)
   ⇌
   Genes: actP [WP_000832586.1]

545. transport of ferric citrate (RXN0-1684)
   →
   Genes: WP_000527853.1 or exbD [WP_001240708.1] or WP_113623290.1

546. Zn2+ transporter (RXN0-12)
   →
   Genes: WP_002461182.1

547. Mg2+ transporter (TRANS-RXN-141)
   →
   Genes: corA [WP_000947161.1]

548. guanine transport (TRANS-RXN0-578)
   →
   Genes: ghxQ [WP_000012150.1] or WP_044707873.1

549. transport of malate (TRANS-RXN-121A)
   ⇌
   Genes: WP_113623057.1

550. dihydroorotate dehydrogenase (MQ) (RXN0-6554), EC 1.3.5.2
   (S)-dihydroorotate + Menaquinones → MQH2 + orotate  (system)
   Genes: pyrD [WP_002462366.1]

551. diffusion of glyceraldehyde (TRANS-RXN0-536)
   ⇌
   Genes: glpF [WP_000084280.1] or WP_059218633.1

552. xanthine:H+ symporter XanQ;xanthine:H+ symporter XanP (RXN-5076)
   ⇌
   Genes: xanP [WP_002460332.1] or WP_113623147.1 or WP_113623148.1

553. taurine ABC transporter (ABC-64-RXN)
   ATP + H2O → ADP + H+ + phosphate  (system)
   Genes: WP_001018399.1 or WP_044710322.1 or WP_059253798.1

554. transport of 3-hydroxy-trans-cinnamate (TRANS-RXN0-457)
   ⇌
   Genes: WP_059239371.1 or WP_113623256.1

555. putrescine/spermidine ABC transporter;transport of putresince (ABC-25-RXN)
   ATP + H2O → ADP + H+ + phosphate  (system)
   Genes: potC [WP_000580318.1] or fetA [WP_001157568.1] or potH [WP_025237300.1] or WP_044710221.1 or WP_044710222.1 or WP_044710228.1 or WP_113622793.1

556. transport of cobinamide (TRANS-RXN0-283)
   →
   Genes: WP_000527853.1 or exbD [WP_001240708.1] or WP_044710897.1 or WP_113623290.1

557. spermidine:H+ antiport (TRANS-RXN0-266)
   ⇌
   Genes: mdtI [WP_000046655.1] or WP_044708956.1

558. cadaverine:H+ symporter (TRANS-RXN0-212)
   ⇌
   Genes: cadB [WP_000092918.1]

559. transport of 3-(3-hydroxyphenyl)propionate (TRANS-RXN-61)
   ⇌
   Genes: WP_059239371.1 or WP_113623256.1

560. guanidinium:H+ antiporter (TRANS-RXN-369)
   ⇌
   Genes: sugE [WP_000118482.1]

561. serine/threonine:Na+ symporter (RXN0-4083)
   ⇌
   Genes: WP_044711704.1

562. novobiocin efflux pump (TRANS-RXN-353)
   →
   Genes: tolC [WP_000735296.1] or WP_044710804.1 or mdtC [WP_059238936.1] or WP_059238938.1